bin_10_operams (gzampieri/coco_paper): Aromatic Compound degradation
Organism: an organism or community that the file does not name
4 reactions and 1 gene.
The model file names no subsystems; reactions are grouped by the subsystem or pathway that their identifiers have in BiGG, VMH, KEGG or MetaCyc, so a group may be only a fragment of its pathway.

- H2O + NAD+ + Benzaldehyde → 2 H+ + NADH + Benzoate in the cytosol. Benzaldehyde dehydrogenase (EC 1.2.1.29), encoded by bin_10_operams__13_28.
- H2O + P-Cresol + 2 Periplasmic cytochromes c type oxidized → 2 H+ + 4-Hydroxy-benzyl alcohol + 2 Periplasmic cytochromes c type - reduced in the periplasm. P-cresol methylhydroxylase (membrane bound, enzyme), no gene assigned.
- Menaquinone 8 [cytosol] + 4-Hydroxy-benzyl alcohol [periplasm] → Menaquinol 8 [cytosol] + 4-Hydroxybenzaldehyde [periplasm]. P-cresol methylhydroxylase / 4-hydroxybenzyl alcohol dehydrogenase(membrane bound, enzyme), no gene assigned.
- H2O + NAD+ + 4-Hydroxybenzaldehyde → 4-Hydroxybenzoate + 2 H+ + NADH in the cytosol. VNDH 2 (EC 1.2.1.64), encoded by bin_10_operams__13_28.